GCA_009680455.1 (dienerlab/2026_strain_course): long chain fatty acid ester synthesis (engineered)
Organism: an organism or community that the file does not name
35 reactions and 3 genes.

reaction | equation | compartment | EC | gene rule | PMID
rxn00011_c0: pyruvate:thiamin diphosphate acetaldehydetransferase (decarboxylating) | H+ + Pyruvate + TPP => CO2 + 2-Hydroxyethyl-ThPP | cytosol | 2.2.1.6 | WKRD01000002_1_91 or WKRD01000009_1_66 | -
rxn00873_c0: Butanoate:CoA ligase (AMP-forming) | ATP + CoA + Butyrate => PPi + H+ + AMP + Butyryl-CoA | cytosol | 6.2.1.2, 6.2.1.3 | WKRD01000008_1_60 | -
rxn00947_c0: Palmitate:CoA ligase (AMP-forming) | ATP + CoA + Palmitate => PPi + H+ + AMP + Palmitoyl-CoA | cytosol | 6.2.1.2, 6.2.1.3 | WKRD01000008_1_60 | -
rxn05247_c0: FACOAL140(ISO) | ATP + CoA + fa1 => PPi + AMP + fa1coa | cytosol | 6.2.1.2, 6.2.1.3 | WKRD01000008_1_60 | -
rxn05248_c0: FACOAL150(anteiso) | ATP + CoA + fa4 => PPi + AMP + fa4coa | cytosol | 6.2.1.2, 6.2.1.3 | WKRD01000008_1_60 | -
rxn05249_c0: FACOAL150(ISO) | ATP + CoA + fa3 => PPi + AMP + fa3coa | cytosol | 6.2.1.2, 6.2.1.3 | WKRD01000008_1_60 | -
rxn05250_c0: FACOAL160(ISO) | ATP + CoA + fa6 => PPi + AMP + fa6coa | cytosol | 6.2.1.2, 6.2.1.3 | WKRD01000008_1_60 | -
rxn05251_c0: FACOAL170(anteiso) | ATP + CoA + fa12 => PPi + AMP + fa12coa | cytosol | 6.2.1.2, 6.2.1.3 | WKRD01000008_1_60 | -
rxn05252_c0: FACOAL170(ISO) | ATP + CoA + fa11 => PPi + AMP + fa11coa | cytosol | 6.2.1.2, 6.2.1.3 | WKRD01000008_1_60 | -
rxn05736_c0: acyl-coenzyme A ligase | ATP + CoA + Myristic acid => PPi + H+ + AMP + Myristoyl-CoA | cytosol | 6.2.1.2, 6.2.1.3 | WKRD01000008_1_60 | -
rxn08448_c0: fatty-acid-CoA ligase (decanoate transport via vectoral Co-A coupling) | ATP [cytosol] + CoA [cytosol] + H+ [extracellular space] + Decanoate [extracellular space] => PPi [cytosol] + 2 H+ [cytosol] + AMP [cytosol] + Decanoyl-CoA [cytosol] | several | 6.2.1.2, 6.2.1.3 | WKRD01000008_1_60 | -
rxn08449_c0: fatty-acid-CoA ligase (dodecanoate transport via vectoral Co-A coupling) | ATP [cytosol] + CoA [cytosol] + H+ [extracellular space] + ddca [extracellular space] => PPi [cytosol] + 2 H+ [cytosol] + AMP [cytosol] + Lauroyl-CoA [cytosol] | several | 6.2.1.2, 6.2.1.3 | WKRD01000008_1_60 | -
rxn08450_c0: fatty-acid-CoA ligase (tetradecanoate transport via vectoral Co-A coupling) | ATP [cytosol] + CoA [cytosol] + H+ [extracellular space] + Myristic acid [extracellular space] => PPi [cytosol] + 2 H+ [cytosol] + AMP [cytosol] + Myristoyl-CoA [cytosol] | several | 6.2.1.2, 6.2.1.3 | WKRD01000008_1_60 | -
rxn08451_c0: fatty-acid-CoA ligase (tetradecenoate transport via vectoral Co-A coupling) | ATP [cytosol] + CoA [cytosol] + H+ [extracellular space] + tetradecenoate [extracellular space] => PPi [cytosol] + H+ [cytosol] + AMP [cytosol] + Tetradecenoyl-CoA [cytosol] | several | 6.2.1.2, 6.2.1.3 | WKRD01000008_1_60 | -
rxn08452_c0: fatty-acid-CoA ligase (hexadecanoate transport via vectoral Co-A coupling) | ATP [cytosol] + CoA [cytosol] + H+ [extracellular space] + Palmitate [extracellular space] => PPi [cytosol] + 2 H+ [cytosol] + AMP [cytosol] + Palmitoyl-CoA [cytosol] | several | 6.2.1.2, 6.2.1.3 | WKRD01000008_1_60 | -
rxn08453_c0: fatty-acid-CoA ligase (hexadecenoate transport via vectoral Co-A coupling) | ATP [cytosol] + CoA [cytosol] + H+ [extracellular space] + hexadecenoate [extracellular space] => PPi [cytosol] + H+ [cytosol] + AMP [cytosol] + Hexadecenoyl-CoA [cytosol] | several | 6.2.1.2, 6.2.1.3 | WKRD01000008_1_60 | -
rxn08454_c0: fatty-acid-CoA ligase (octadecanoate transport via vectoral Co-A coupling) | ATP [cytosol] + CoA [cytosol] + H+ [extracellular space] + ocdca [extracellular space] => PPi [cytosol] + 2 H+ [cytosol] + AMP [cytosol] + strcoa [cytosol] | several | 6.2.1.2, 6.2.1.3 | WKRD01000008_1_60 | -
rxn08455_c0: fatty-acid-CoA ligase (octadecenoate transport via vectoral Co-A coupling) | ATP [cytosol] + CoA [cytosol] + H+ [extracellular space] + octadecenoate [extracellular space] => PPi [cytosol] + H+ [cytosol] + AMP [cytosol] + Octadecenoyl-CoA [cytosol] | several | 6.2.1.2, 6.2.1.3 | WKRD01000008_1_60 | -
rxn08456_c0: fatty-acid-CoA ligase (hexanoate transport via vectoral Co-A coupling) | ATP [cytosol] + CoA [cytosol] + H+ [extracellular space] + Hexanoate [extracellular space] => PPi [cytosol] + 2 H+ [cytosol] + AMP [cytosol] + Hexanoyl-CoA [cytosol] | several | 6.2.1.2, 6.2.1.3 | WKRD01000008_1_60 | -
rxn08457_c0: fatty-acid-CoA ligase (octanoate transport via vectoral Co-A coupling) | ATP [cytosol] + CoA [cytosol] + H+ [extracellular space] + octanoate [extracellular space] => PPi [cytosol] + 2 H+ [cytosol] + AMP [cytosol] + Octanoyl-CoA [cytosol] | several | 6.2.1.2, 6.2.1.3 | WKRD01000008_1_60 | -
rxn09444_c0: octanoyl-CoA ligase | ATP + CoA + octanoate => PPi + H+ + AMP + Octanoyl-CoA | cytosol | 6.2.1.2, 6.2.1.3 | WKRD01000008_1_60 | -
rxn09447_c0: fatty-acid--CoA ligase (octadecynoate) | ATP + CoA + octadecynoate => PPi + AMP + Octadecynoyl-CoA | cytosol | 6.2.1.2, 6.2.1.3 | WKRD01000008_1_60 | -
rxn09449_c0: acyl-coenzyme A ligase | ATP + CoA + ocdca => PPi + H+ + AMP + strcoa | cytosol | 6.2.1.2, 6.2.1.3 | WKRD01000008_1_60 | -
rxn09452_c0: acyl-coenzyme A ligase | ATP + CoA + ddca => PPi + H+ + AMP + Lauroyl-CoA | cytosol | 6.2.1.2, 6.2.1.3 | WKRD01000008_1_60 | -
rxn09453_c0: fatty-acid--CoA ligase (decanoate), peroxisomal | ATP + CoA + Decanoate => PPi + H+ + AMP + Decanoyl-CoA | cytosol | 6.2.1.2, 6.2.1.3 | WKRD01000008_1_60 | -
rxn10019_c0: fatty-acid--CoA ligase (Iso-C16:1) | ATP + CoA + Fatty acid (Iso-C16:1) <=> PPi + H+ + AMP + Iso-C16:1 CoA | cytosol | 6.2.1.2, 6.2.1.3 | WKRD01000008_1_60 | -
rxn10020_c0: fatty-acid--CoA ligase (anteiso-C17:1) | ATP + CoA + Fatty acid (Anteiso-C17:1) <=> PPi + H+ + AMP + Anteiso-C17:1 CoA | cytosol | 6.2.1.2, 6.2.1.3 | WKRD01000008_1_60 | -
rxn10021_c0: fatty-acid--CoA ligase (Iso-C17:1) | ATP + CoA + Fatty acid (Iso-C17:1) <=> PPi + H+ + AMP + Iso-C17:1 CoA | cytosol | 6.2.1.2, 6.2.1.3 | WKRD01000008_1_60 | -
rxn10404_c0: fatty-acid--CoA ligase (Iso-C14:0) | ATP + CoA + fa1 => PPi + AMP + Iso-C14:0 CoA | cytosol | 6.2.1.2, 6.2.1.3 | WKRD01000008_1_60 | -
rxn10405_c0: fatty-acid--CoA ligase (anteiso-C15:0) | ATP + CoA + fa4 => PPi + AMP + Anteiso-C15:0 CoA | cytosol | 6.2.1.2, 6.2.1.3 | WKRD01000008_1_60 | -
rxn10406_c0: fatty-acid--CoA ligase (Iso-C15:0) | ATP + CoA + fa3 => PPi + AMP + Iso-C15:0 CoA | cytosol | 6.2.1.2, 6.2.1.3 | WKRD01000008_1_60 | -
rxn10407_c0: fatty-acid--CoA ligase (Iso-C16:0) | ATP + CoA + fa6 => PPi + AMP + Iso-C16:0 CoA | cytosol | 6.2.1.2, 6.2.1.3 | WKRD01000008_1_60 | -
rxn10409_c0: fatty-acid--CoA ligase (Iso-C17:0) | ATP + CoA + fa11 => PPi + AMP + Iso-C17:0 CoA | cytosol | 6.2.1.2, 6.2.1.3 | WKRD01000008_1_60 | -
rxn12282_c0: acyl coa transferase (c18:1(c9)) | ATP + CoA + Oleate => PPi + H+ + AMP + cis-octadec-9-enoyl-coa | cytosol | 6.2.1.2, 6.2.1.3 | WKRD01000008_1_60 | -
rxn13209_c0: 4-Methyl-2-oxopentanoate decarboxylase | H+ + 4MOP => CO2 + 3-Methylbutanal | cytosol | 4.1.1.72 | - | -

Genes: WKRD01000002_1_91, WKRD01000009_1_66, WKRD01000008_1_60